SRR9275479.asm1 (Gibbons-Lab/2021_microbiome_course_data): Glyoxylate Metabolism
Organism: an organism or community that the file does not name
4 reactions and 2 genes.
The model file names no subsystems; reactions are grouped by the subsystem or pathway that their identifiers have in BiGG, VMH, KEGG or MetaCyc, so a group may be only a fragment of its pathway.

1. Dehydroglycine Hydratase (DHGLYH)
   Dehydroglycine + H2O + H+ → Glyoxylate + Ammonium  (cytosol)
   Genes: none (spontaneous)

2. Glycolate dehydrogenase (NAD) (GLYCLTDx), EC 1.1.1.26, 1.1.1.29, 1.1.1.79
   Glyoxylate + H+ + NADH → Glycolate + NAD+  (cytosol)
   Genes: k141_32_210
   Rhea 18229, 18230; KEGG R00717; MetaNetX MNXR100331

3. Glycolate dehydrogenase (NADP) (GLYCLTDy), EC 1.1.1.79
   Glyoxylate + H+ + NADPH → Glycolate + NADP+  (cytosol)
   Genes: k141_32_210
   Rhea 10992, 10993; KEGG R00465; MetaNetX MNXR100332

4. Glycerate kinase (GLYCK), EC 2.7.1.31
   ATP + (R)-Glycerate → 3-Phospho-D-glycerate + ADP + H+  (cytosol)
   Genes: k141_21_6
   Rhea 23516, 23517; KEGG R01514; MetaNetX MNXR100328

Genes: k141_21_6, k141_32_210